Microbial metabolism in diverse environments - Bradyrhizobium brasilense 5G1B (part 3 of 3)
KEGG pathway baut01120
Organism: Bradyrhizobium brasilense 5G1B (Prokaryotes > Bacteria > Alphaproteobacteria > Bradyrhizobium)
The steps and any description are KEGG's general ones. This genome's genes are matched to them by orthology.

[Further reactions]
- LL-2,6-Diaminoheptanedioate <=> meso-2,6-Diaminoheptanedioate (R02735, EC 5.1.1.7). Catalysed by diaminopimelate epimerase: dapF (QA635_02040).
- meso-2,6-Diaminoheptanedioate <=> L-Lysine. meso-2,6-Diaminoheptanedioate <=> L-Lysine + CO2 (R00451, EC 4.1.1.20). Catalysed by diaminopimelate decarboxylase: lysA (QA635_05810).
- Vanillate <=> 3,4-Dihydroxybenzoate. Vanillate + Oxygen + NADH + H+ <=> 3,4-Dihydroxybenzoate + NAD+ + H2O + Formaldehyde (R05274, EC 1.14.13.82). Catalysed by vanillate monooxygenase: QA635_10045, QA635_34875; vanillate monooxygenase ferredoxin subunit: QA635_10055, QA635_34865.
- L-Fuculose 1-phosphate <=> (S)-Lactaldehyde + Glycerone phosphate. L-Fuculose 1-phosphate <=> Glycerone phosphate + (S)-Lactaldehyde (R02262, EC 4.1.2.17). Catalysed by L-fuculose-phosphate aldolase: QA635_12230.
- 2-Carboxy-2,5-dihydro-5-oxofuran-2-acetate <=> 3-Carboxy-cis,cis-muconate (R03307, EC 5.5.1.2). Catalysed by 3-carboxy-cis,cis-muconate cycloisomerase: QA635_17115, QA635_39855.
- 2-Carboxy-2,5-dihydro-5-oxofuran-2-acetate <=> 2-Oxo-2,3-dihydrofuran-5-acetate. 2-Carboxy-2,5-dihydro-5-oxofuran-2-acetate <=> 2-Oxo-2,3-dihydrofuran-5-acetate + CO2 (R03470, EC 4.1.1.44). Catalysed by 4-carboxymuconolactone decarboxylase: QA635_03430, QA635_05820, QA635_17105, QA635_19060, QA635_24725, QA635_39860, QA635_41260.
- Geranoyl-CoA <=> 3-(4-Methylpent-3-en-1-yl)pent-2-enedioyl-CoA. ATP + Geranoyl-CoA + HCO3- <=> ADP + Orthophosphate + 3-(4-Methylpent-3-en-1-yl)pent-2-enedioyl-CoA (R03494, EC 6.4.1.5). Catalysed by geranyl-CoA carboxylase alpha subunit: QA635_03165; geranyl-CoA carboxylase beta subunit: QA635_03160.
- 3-Hydroxy-3-(4-methylpent-3-en-1-yl)glutaryl-CoA <=> 7-Methyl-3-oxo-6-octenoyl-CoA. 3-Hydroxy-3-(4-methylpent-3-en-1-yl)glutaryl-CoA <=> 7-Methyl-3-oxo-6-octenoyl-CoA + Acetate (R08090, EC 4.1.3.4). Catalysed by hydroxymethylglutaryl-CoA lyase: QA635_00755, QA635_09270, QA635_23025.
- 7-Methyl-3-oxo-6-octenoyl-CoA <=> 5-Methylhex-4-enoyl-CoA + Acetyl-CoA. 7-Methyl-3-oxo-6-octenoyl-CoA + CoA <=> 5-Methylhex-4-enoyl-CoA + Acetyl-CoA (R08091, EC 2.3.1.16). Catalysed by acetyl-CoA acyltransferase: QA635_07070, QA635_11030, QA635_33560, QA635_39265, QA635_39595.
- (2E)-5-Methylhexa-2,4-dienoyl-CoA <=> 3-Hydroxy-5-methylhex-4-enoyl-CoA. (2E)-5-Methylhexa-2,4-dienoyl-CoA + H2O <=> 3-Hydroxy-5-methylhex-4-enoyl-CoA (R08093, EC 4.2.1.17). Catalysed by enoyl-CoA hydratase: QA635_28250; 3-hydroxyacyl-CoA dehydrogenase / enoyl-CoA hydratase / 3-hydroxybutyryl-CoA epimerase: QA635_10230, QA635_38565.
- 3-Hydroxy-5-methylhex-4-enoyl-CoA <=> 5-Methyl-3-oxo-4-hexenoyl-CoA. 3-Hydroxy-5-methylhex-4-enoyl-CoA + NAD+ <=> 5-Methyl-3-oxo-4-hexenoyl-CoA + NADH + H+ (R08094, EC 1.1.1.35). Catalysed by 3-hydroxyacyl-CoA dehydrogenase / enoyl-CoA hydratase / 3-hydroxybutyryl-CoA epimerase: QA635_10230, QA635_38565.
- 5-Methyl-3-oxo-4-hexenoyl-CoA <=> 3-Methylcrotonyl-CoA. 5-Methyl-3-oxo-4-hexenoyl-CoA + CoA <=> 3-Methylcrotonyl-CoA + Acetyl-CoA (R08095, EC 2.3.1.16). Catalysed by acetyl-CoA acyltransferase: QA635_07070, QA635_11030, QA635_33560, QA635_39265, QA635_39595.
- (S)-Mandelate <=> (R)-Mandelate (R03791, EC 5.1.2.2). Catalysed by mandelate racemase: QA635_04820, QA635_20785.
- 4-Hydroxyphenylglyoxylate <=> 4-Hydroxybenzaldehyde. 4-Hydroxyphenylglyoxylate <=> 4-Hydroxybenzaldehyde + CO2 (R02672, EC 4.1.1.7). Catalysed by benzoylformate decarboxylase: mdlC (QA635_11530), QA635_36575, QA635_39910.
- (S)-4-Hydroxymandelate <=> (R)-4-Hydroxymandelate (R04161, EC 5.1.2.2). Catalysed by mandelate racemase: QA635_04820, QA635_20785.
- 2-Chloromaleylacetate <=> 2-Maleylacetate. 2-Chloromaleylacetate + NADH <=> 2-Maleylacetate + NAD+ + Cl- (R05355, EC 1.3.1.32). Catalysed by maleylacetate reductase: QA635_03210, QA635_11340.
- O-Phospho-L-serine <=> 3-Phosphonooxypyruvate. O-Phospho-L-serine + 2-Oxoglutarate <=> 3-Phosphonooxypyruvate + L-Glutamate (R04173, EC 2.6.1.52). Catalysed by phosphoserine aminotransferase: QA635_07060.
- 2,3,4,5-Tetrahydrodipicolinate <=> (2S,4S)-4-Hydroxy-2,3,4,5-tetrahydrodipicolinate. 2,3,4,5-Tetrahydrodipicolinate + NAD+ + H2O <=> (2S,4S)-4-Hydroxy-2,3,4,5-tetrahydrodipicolinate + NADH + H+ (R04198, EC 1.17.1.8). Catalysed by 4-hydroxy-tetrahydrodipicolinate reductase: dapB (QA635_00825).
- 2,3,4,5-Tetrahydrodipicolinate <=> (2S,4S)-4-Hydroxy-2,3,4,5-tetrahydrodipicolinate. 2,3,4,5-Tetrahydrodipicolinate + NADP+ + H2O <=> (2S,4S)-4-Hydroxy-2,3,4,5-tetrahydrodipicolinate + NADPH + H+ (R04199, EC 1.17.1.8). Catalysed by 4-hydroxy-tetrahydrodipicolinate reductase: dapB.
- 3-Chloro-cis,cis-muconate <=> Protoanemonin. 3-Chloro-cis,cis-muconate <=> Protoanemonin + Hydrochloric acid + CO2 (R05390, EC 5.5.1.1). Catalysed by muconate cycloisomerase: QA635_26020.
- 2-Bromomaleylacetate <=> 2-Maleylacetate. 2-Bromomaleylacetate + NADH + H+ <=> 2-Maleylacetate + NAD+ + Bromide (R07781, EC 1.3.1.32). Catalysed by maleylacetate reductase: QA635_03210, QA635_11340.
- 2,3,4,5-Tetrahydrodipicolinate <=> N-Succinyl-2-L-amino-6-oxoheptanedioate. Succinyl-CoA + 2,3,4,5-Tetrahydrodipicolinate + H2O <=> CoA + N-Succinyl-2-L-amino-6-oxoheptanedioate (R04365, EC 2.3.1.117). Catalysed by 2,3,4,5-tetrahydropyridine-2,6-dicarboxylate N-succinyltransferase: dapD (QA635_03615), dapD (QA635_14145).
- N-Succinyl-LL-2,6-diaminoheptanedioate <=> N-Succinyl-2-L-amino-6-oxoheptanedioate. N-Succinyl-LL-2,6-diaminoheptanedioate + 2-Oxoglutarate <=> N-Succinyl-2-L-amino-6-oxoheptanedioate + L-Glutamate (R04475, EC 2.6.1.17). Catalysed by acetylornithine/N-succinyldiaminopimelate aminotransferase: QA635_04945, QA635_22355; N-succinyldiaminopimelate aminotransferase: QA635_25645.
- 4-Carboxy-4-hydroxy-2-oxoadipate <=> (1E,3E)-4-Hydroxybuta-1,3-diene-1,2,4-tricarboxylate. 4-Carboxy-4-hydroxy-2-oxoadipate <=> (1E)-4-Oxobut-1-ene-1,2,4-tricarboxylate + H2O (R04478, EC 4.2.1.83). Catalysed by 4-oxalmesaconate hydratase: QA635_09810.
- 3-Sulfocatechol <=> 2-Hydroxymuconate. 3-Sulfocatechol + Oxygen + H2O <=> 2-Hydroxymuconate + Sulfite (R07795, EC 1.13.11.2). Catalysed by catechol 2,3-dioxygenase: QA635_03425.
- Ethanol <=> Acetaldehyde. Ethanol + 2 Ferricytochrome c <=> 2 Ferrocytochrome c + Acetaldehyde + 2 H+ (R05198, EC 1.1.2.8). Catalysed by alcohol dehydrogenase (cytochrome c): QA635_14625, QA635_18425.
- Parathion <=> Paraoxon. Parathion + [Reduced NADPH---hemoprotein reductase] + Oxygen <=> Paraoxon + [Oxidized NADPH---hemoprotein reductase] + Sulfur + H2O (R05259, EC 1.14.14.1). Catalysed by cytochrome P450 / NADPH-cytochrome P450 reductase: QA635_29110.
- 1,2-Dichloroethane <=> 2-Chloroethanol. 1,2-Dichloroethane + H2O <=> 2-Chloroethanol + Hydrochloric acid (R05284, EC 3.8.1.5). Catalysed by haloalkane dehalogenase: QA635_04890, QA635_18620.
- 2-Chloroethanol <=> Chloroacetaldehyde. 2-Chloroethanol + 2 Ferricytochrome c <=> Chloroacetaldehyde + 2 Ferrocytochrome c + 2 H+ (R05285, EC 1.1.2.8). Catalysed by alcohol dehydrogenase (cytochrome c): QA635_14625, QA635_18425.
- Chloroacetaldehyde <=> Chloroacetic acid. Chloroacetaldehyde + NAD+ + H2O <=> Chloroacetic acid + NADH + H+ (R05286, EC 1.2.1.3). Catalysed by aldehyde dehydrogenase (NAD+): QA635_07720, QA635_29355, QA635_29425, QA635_31410, QA635_36595.
- Chloroacetic acid <=> Glycolate. Chloroacetic acid + H2O <=> Glycolate + Hydrochloric acid (R05287, EC 3.8.1.2, 3.8.1.3). Catalysed by 2-haloacid dehalogenase: QA635_05410, QA635_23265, QA635_36320, QA635_41345; haloacetate dehalogenase: QA635_36020.
- 4-Methylmuconolactone <=> 3-Methyl-cis,cis-hexadienedioate (R05300, EC 5.5.1.1). Catalysed by muconate cycloisomerase: QA635_26020.
- trans-1,3-Dichloropropene <=> trans-3-Chloro-2-propene-1-ol. trans-1,3-Dichloropropene + H2O <=> trans-3-Chloro-2-propene-1-ol + Hydrochloric acid (R05367, EC 3.8.1.5). Catalysed by haloalkane dehalogenase: QA635_04890, QA635_18620.
- trans-3-Chloro-2-propene-1-ol <=> trans-3-Chloroallyl aldehyde. trans-3-Chloro-2-propene-1-ol + NAD+ <=> trans-3-Chloroallyl aldehyde + NADH + H+ (R05233, EC 1.1.1.1). Catalysed by alcohol dehydrogenase: QA635_01995, QA635_29500; S-(hydroxymethyl)glutathione dehydrogenase / alcohol dehydrogenase: QA635_14765, QA635_27395, QA635_39630; alcohol dehydrogenase, propanol-preferring: QA635_29500, QA635_24385, QA635_30535.
- trans-3-Chloroallyl aldehyde <=> trans-3-Chloroacrylic acid. trans-3-Chloroallyl aldehyde + H2O <=> trans-3-Chloroacrylic acid + 2 H+ (R05237, EC 1.2.1.3). Catalysed by aldehyde dehydrogenase (NAD+): QA635_07720, QA635_29355, QA635_29425, QA635_31410, QA635_36595.
- cis-1,3-Dichloropropene <=> cis-3-Chloro-2-propene-1-ol. cis-1,3-Dichloropropene + H2O <=> cis-3-Chloro-2-propene-1-ol + Hydrochloric acid (R05368, EC 3.8.1.5). Catalysed by haloalkane dehalogenase: QA635_04890, QA635_18620.
- cis-3-Chloro-2-propene-1-ol <=> cis-3-Chloroallyl aldehyde. cis-3-Chloro-2-propene-1-ol + NAD+ <=> cis-3-Chloroallyl aldehyde + NADH + H+ (R05234, EC 1.1.1.1). Catalysed by alcohol dehydrogenase: QA635_01995, QA635_29500; S-(hydroxymethyl)glutathione dehydrogenase / alcohol dehydrogenase: QA635_14765, QA635_27395, QA635_39630; alcohol dehydrogenase, propanol-preferring: QA635_29500, QA635_24385, QA635_30535.
- cis-3-Chloroallyl aldehyde <=> cis-3-Chloroacrylic acid. cis-3-Chloroallyl aldehyde + H2O <=> cis-3-Chloroacrylic acid + 2 H+ (R05238, EC 1.2.1.3). Catalysed by aldehyde dehydrogenase (NAD+): QA635_07720, QA635_29355, QA635_29425, QA635_31410, QA635_36595.
- 1,3,4,6-Tetrachloro-1,4-cyclohexadiene <=> 2,4,5-Trichloro-2,5-cyclohexadiene-1-ol. 1,3,4,6-Tetrachloro-1,4-cyclohexadiene + H2O <=> 2,4,5-Trichloro-2,5-cyclohexadiene-1-ol + Hydrochloric acid (R05369, EC 3.8.1.5). Catalysed by haloalkane dehalogenase: QA635_04890, QA635_18620.
- 2,4,5-Trichloro-2,5-cyclohexadiene-1-ol <=> 2,5-Dichloro-2,5-cyclohexadiene-1,4-diol. 2,4,5-Trichloro-2,5-cyclohexadiene-1-ol + H2O <=> 2,5-Dichloro-2,5-cyclohexadiene-1,4-diol + Hydrochloric acid (R05370, EC 3.8.1.5). Catalysed by haloalkane dehalogenase: QA635_04890, QA635_18620.
- 2,4-Dichlorophenoxyacetate <=> 2,4-Dichlorophenol. 2,4-Dichlorophenoxyacetate + 2-Oxoglutarate + Oxygen <=> 2,4-Dichlorophenol + Glyoxylate + Succinate + CO2 (R05419, EC 1.14.11.-). Catalysed by 2,4-dichlorophenoxyacetate dioxygenase: QA635_03195, QA635_37830.
- Fluorene <=> Fluoren-9-ol. Fluorene + Oxygen + NADH + H+ <=> Fluoren-9-ol + NAD+ + H2O (R05422, EC 1.14.12.12, 1.14.12.-). Catalysed by naphthalene 1,2-dioxygenase ferredoxin component: QA635_12130.
- Fluorene <=> (+)-(3S,4R)-cis-3,4-Dihydroxy-3,4-dihydrofluorene. Fluorene + Oxygen + NADH + H+ <=> (+)-(3S,4R)-cis-3,4-Dihydroxy-3,4-dihydrofluorene + NAD+ (R05423, EC 1.14.12.12). Catalysed by naphthalene 1,2-dioxygenase ferredoxin component: QA635_12130.
- Ethylbenzene <=> Styrene. Ethylbenzene <=> Styrene + 2 H+ (R05424, EC 1.14.12.12). Catalysed by naphthalene 1,2-dioxygenase ferredoxin component: QA635_12130.
- 3-Vinylcatechol <=> 2-Hydroxy-6-oxoocta-2,4,7-trienoate. 3-Vinylcatechol + Oxygen <=> 2-Hydroxy-6-oxoocta-2,4,7-trienoate (R05404, EC 1.13.11.2). Catalysed by catechol 2,3-dioxygenase: QA635_03425.
- Ethylbenzene <=> (S)-1-Phenylethanol. Ethylbenzene + Oxygen + NADH + H+ <=> (S)-1-Phenylethanol + NAD+ + H2O (R05425, EC 1.14.12.12). Catalysed by naphthalene 1,2-dioxygenase ferredoxin component: QA635_12130.
- Acetophenone <=> 2-Hydroxyacetophenone. 2 Acetophenone + Oxygen <=> 2 2-Hydroxyacetophenone (R05427, EC 1.14.12.12). Catalysed by naphthalene 1,2-dioxygenase ferredoxin component: QA635_12130.
- Benzoylacetyl-CoA <=> Benzoyl-CoA. Benzoylacetyl-CoA + CoA <=> Benzoyl-CoA + Acetyl-CoA (R05506, EC 2.3.1.16). Catalysed by acetyl-CoA acyltransferase: QA635_07070, QA635_11030, QA635_33560, QA635_39265, QA635_39595.
- (S)-1-Phenylethanol <=> Acetophenone. (S)-1-Phenylethanol + Oxygen + NADH + H+ <=> Acetophenone + NAD+ + 2 H2O (R05426, EC 1.14.12.12). Catalysed by naphthalene 1,2-dioxygenase ferredoxin component: QA635_12130.
- 3-(3-Hydroxyphenyl)propanoic acid <=> 3-(2,3-Dihydroxyphenyl)propanoate. 3-(3-Hydroxyphenyl)propanoic acid + Oxygen + NADH + H+ <=> 3-(2,3-Dihydroxyphenyl)propanoate + H2O + NAD+ (R06786, EC 1.14.13.127). Catalysed by 3-(3-hydroxy-phenyl)propionate hydroxylase: QA635_02675, QA635_10070.
- Phenylpropanoate <=> cis-3-(Carboxy-ethyl)-3,5-cyclo-hexadiene-1,2-diol. Phenylpropanoate + Oxygen + NADH + H+ <=> cis-3-(Carboxy-ethyl)-3,5-cyclo-hexadiene-1,2-diol + NAD+ (R06782, EC 1.14.12.19). Catalysed by 3-phenylpropionate/trans-cinnamate dioxygenase ferredoxin reductase component: QA635_29305.
- 4-Chlorophenoxyacetate <=> 4-Chlorophenol. 4-Chlorophenoxyacetate + 2-Oxoglutarate + Oxygen <=> 4-Chlorophenol + Glyoxylate + Succinate + CO2 (R05493, EC 1.14.11.-). Catalysed by 2,4-dichlorophenoxyacetate dioxygenase: QA635_03195, QA635_37830.
- 4-Chlorocatechol <=> 3-Chloro-cis,cis-muconate. 4-Chlorocatechol + Oxygen <=> 3-Chloro-cis,cis-muconate (R04258, EC 1.13.11.1). Catalysed by catechol 1,2-dioxygenase: QA635_26015.
- 4-Chlorocatechol <=> 5-Chloro-2-hydroxymuconic semialdehyde. 4-Chlorocatechol + Oxygen <=> 5-Chloro-2-hydroxymuconic semialdehyde (R05406, EC 1.13.11.2). Catalysed by catechol 2,3-dioxygenase: QA635_03425.
- 1-Carboxybiuret <=> Urea-1,3-dicarboxylate. 1-Carboxybiuret + H2O <=> Urea-1,3-dicarboxylate + Ammonia (R12333, EC 3.5.1.131). Catalysed by 1-carboxybiuret hydrolase: QA635_04710.
- Urea-1-carboxylate <=> CO2. Urea-1-carboxylate + H2O <=> 2 CO2 + 2 Ammonia (R00005, EC 3.5.1.54). Catalysed by allophanate hydrolase: atzF (QA635_04725).
- Biuret <=> Urea-1-carboxylate. Biuret + H2O <=> Urea-1-carboxylate + Ammonia (R05563, EC 3.5.1.84). Catalysed by biuret amidohydrolase: QA635_30080.
- Ferulate <=> Feruloyl-CoA. Ferulate + CoA + ATP <=> Feruloyl-CoA + Products of ATP breakdown (R05744, EC 6.2.1.34). Catalysed by trans-feruloyl-CoA synthase: QA635_03115, QA635_04735, QA635_39395, QA635_39575.
- N-Cyclohexylformamide <=> Cyclohexyl isocyanide. N-Cyclohexylformamide <=> Cyclohexyl isocyanide + H2O (R05771, EC 4.2.1.103). Catalysed by cyclohexyl-isocyanide hydratase: QA635_23700, QA635_36745.
- (R)-Limonene <=> Limonene-1,2-epoxide. (R)-Limonene + NADH + Oxygen + H+ <=> Limonene-1,2-epoxide + NAD+ + H2O (R06398, EC 1.14.13.107). Catalysed by limonene 1,2-monooxygenase: QA635_41240.
- 2,5-Dichloro-4-oxohex-2-enedioate <=> 2-Chloro-3-oxoadipate. 2,5-Dichloro-4-oxohex-2-enedioate + 2 NADH + 2 H+ <=> 2-Chloro-3-oxoadipate + Hydrochloric acid + 2 NAD+ (R06848, EC 1.3.1.32). Catalysed by maleylacetate reductase: QA635_03210, QA635_11340.
- 4'-Hydroxyacetophenone <=> 4-Hydroxyphenyl acetate. 4'-Hydroxyacetophenone + NADPH + H+ + Oxygen <=> 4-Hydroxyphenyl acetate + NADP+ + H2O (R06892, EC 1.14.13.84). Catalysed by 4-hydroxyacetophenone monooxygenase: QA635_14830.
- 1-Methylnaphthalene <=> cis-1,2-Dihydroxy-1,2-dihydro-8-methylnaphthalene. 1-Methylnaphthalene + Oxygen + NADH + H+ <=> cis-1,2-Dihydroxy-1,2-dihydro-8-methylnaphthalene + NAD+ (R06909, EC 1.14.12.12). Catalysed by naphthalene 1,2-dioxygenase ferredoxin component: QA635_12130.
- 1-Hydroxymethylnaphthalene <=> 1-Naphthaldehyde. 1-Hydroxymethylnaphthalene + NAD+ <=> 1-Naphthaldehyde + NADH + H+ (R06917, EC 1.1.1.1). Catalysed by alcohol dehydrogenase: QA635_01995, QA635_29500; S-(hydroxymethyl)glutathione dehydrogenase / alcohol dehydrogenase: QA635_14765, QA635_27395, QA635_39630; alcohol dehydrogenase, propanol-preferring: QA635_29500, QA635_24385, QA635_30535.
- (2-Naphthyl)methanol <=> 2-Naphthaldehyde. (2-Naphthyl)methanol + NAD+ <=> 2-Naphthaldehyde + NADH + H+ (R06927, EC 1.1.1.1). Catalysed by alcohol dehydrogenase: QA635_01995, QA635_29500; S-(hydroxymethyl)glutathione dehydrogenase / alcohol dehydrogenase: QA635_14765, QA635_27395, QA635_39630; alcohol dehydrogenase, propanol-preferring: QA635_29500, QA635_24385, QA635_30535.
- (2-Naphthyl)methanol <=> cis-1,2-Dihydroxy-1,2-dihydro-7-hydroxymethylnaphthalene. (2-Naphthyl)methanol + Oxygen + NADH + H+ <=> cis-1,2-Dihydroxy-1,2-dihydro-7-hydroxymethylnaphthalene + NAD+ (R06930, EC 1.14.12.12). Catalysed by naphthalene 1,2-dioxygenase ferredoxin component: QA635_12130.
- 2-Methylnaphthalene <=> cis-1,2-Dihydroxy-1,2-dihydro-7-methylnaphthalene. 2-Methylnaphthalene + Oxygen + NADH + H+ <=> cis-1,2-Dihydroxy-1,2-dihydro-7-methylnaphthalene + NAD+ (R06937, EC 1.14.12.12). Catalysed by naphthalene 1,2-dioxygenase ferredoxin component: QA635_12130.
- Phenylacetonitrile <=> 2-Phenylacetamide. Phenylacetonitrile + H2O <=> 2-Phenylacetamide (R07854, EC 4.2.1.84). Catalysed by nitrile hydratase subunit alpha: nthA; nitrile hydratase subunit beta: nthB.
- 2-Phenylacetamide <=> Phenylacetic acid. 2-Phenylacetamide + H2O <=> Phenylacetic acid + Ammonia (R02540, EC 3.5.1.4). Catalysed by amidase: QA635_12795, QA635_16620, QA635_26790, QA635_26830, QA635_26865, QA635_28955, QA635_31095, QA635_31100, QA635_39620, QA635_40675.
- Phenylacetonitrile <=> Phenylacetic acid. Phenylacetonitrile + 2 H2O <=> Phenylacetic acid + Ammonia (R07855, EC 3.5.5.1). Catalysed by nitrilase: QA635_06690, QA635_19800, QA635_22490.
- alpha-Oxo-benzeneacetic acid <=> Benzaldehyde. alpha-Oxo-benzeneacetic acid <=> Benzaldehyde + CO2 (R01764, EC 4.1.1.7). Catalysed by benzoylformate decarboxylase: mdlC, QA635_36575, QA635_39910.
- beta-1,2,3,4,5,6-Hexachlorocyclohexane <=> beta-2,3,4,5,6-Pentachlorocyclohexanol. beta-1,2,3,4,5,6-Hexachlorocyclohexane + H2O <=> beta-2,3,4,5,6-Pentachlorocyclohexanol + Hydrochloric acid (R07669, EC 3.8.1.5). Catalysed by haloalkane dehalogenase: QA635_04890, QA635_18620.
- beta-2,3,4,5,6-Pentachlorocyclohexanol <=> beta-2,3,5,6-Tetrachloro-1,4-cyclohexanediol. beta-2,3,4,5,6-Pentachlorocyclohexanol + H2O <=> beta-2,3,5,6-Tetrachloro-1,4-cyclohexanediol + Hydrochloric acid (R07670, EC 3.8.1.5). Catalysed by haloalkane dehalogenase: QA635_04890, QA635_18620.
- Anthracene <=> Anthracene-cis-1,2-dihydrodiol. Anthracene + Oxygen + NADH + H+ <=> Anthracene-cis-1,2-dihydrodiol + NAD+ (R07704, EC 1.14.12.12). Catalysed by naphthalene 1,2-dioxygenase ferredoxin component: QA635_12130.
- Nitrobenzene <=> Catechol. Nitrobenzene + Oxygen + NADH + H+ <=> Catechol + Nitrite + NAD+ (R07706, EC 1.14.12.23). Catalysed by naphthalene 1,2-dioxygenase ferredoxin component: QA635_12130.
- Bromoxynil <=> 3,5-Dibromo-4-hydroxybenzamide. Bromoxynil + H2O <=> 3,5-Dibromo-4-hydroxybenzamide (R07780, EC 4.2.1.84). Catalysed by nitrile hydratase subunit alpha: nthA; nitrile hydratase subunit beta: nthB.
- Thiobenzamide <=> Thiobenzamide S-oxide. Thiobenzamide + Oxygen + NADPH + H+ <=> Thiobenzamide S-oxide + NADP+ + H2O (R07836, EC 1.14.13.-). Catalysed by monooxygenase: QA635_40250.
- Thiobenzamide S-oxide <=> Thiobenzamide S,S-dioxide. Thiobenzamide S-oxide + NADPH + H+ + Oxygen <=> Thiobenzamide S,S-dioxide + NADP+ + H2O (R07837, EC 1.14.13.-). Catalysed by monooxygenase: QA635_40250.
- Benzonitrile <=> Benzoate. Benzonitrile + 2 H2O <=> Benzoate + Ammonia (R05591, EC 3.5.5.1). Catalysed by nitrilase: QA635_06690, QA635_19800, QA635_22490.
- Benzonitrile <=> Benzamide. Benzonitrile + H2O <=> Benzamide (R05596, EC 4.2.1.84). Catalysed by nitrile hydratase subunit alpha: nthA; nitrile hydratase subunit beta: nthB.
- Benzamide <=> Benzoate. Benzamide + H2O <=> Benzoate + Ammonia (R05590, EC 3.5.1.4). Catalysed by amidase: QA635_12795, QA635_16620, QA635_26790, QA635_26830, QA635_26865, QA635_28955, QA635_31095, QA635_31100, QA635_39620, QA635_40675.
- Trinitrotoluene <=> 4-Hydroxylamino-2,6-dinitrotoluene. Trinitrotoluene + 2 NADPH + 2 H+ <=> 4-Hydroxylamino-2,6-dinitrotoluene + 2 NADP+ + H2O (R08014, EC 1.-.-.-). Catalysed by N-ethylmaleimide reductase: QA635_07795, QA635_10300, QA635_36585.
- 2,4-Diamino-6-nitrotoluene <=> 2,4-Diamino-6-hydroxylaminotoluene (R08034, EC 1.12.99.6). Catalysed by hydrogenase large subunit: QA635_34845; hydrogenase small subunit: QA635_34850.
- Trinitrotoluene <=> 4-Hydroxylamino-2,6-dinitrotoluene. Trinitrotoluene + 2 NADH + 2 H+ <=> 4-Hydroxylamino-2,6-dinitrotoluene + 2 NAD+ + H2O (R08017, EC 1.-.-.-). Catalysed by N-ethylmaleimide reductase: QA635_07795, QA635_10300, QA635_36585.
- Trinitrotoluene <=> 2-Hydroxylamino-4,6-dinitrotoluene. Trinitrotoluene + 2 NADH + 2 H+ <=> 2-Hydroxylamino-4,6-dinitrotoluene + 2 NAD+ + H2O (R08042, EC 1.-.-.-). Catalysed by N-ethylmaleimide reductase: QA635_07795, QA635_10300, QA635_36585.
- Links (R)-(+)-Citronellal and Citronellate. (R)-(+)-Citronellal + NAD+ + H2O <=> Citronellate + NADH + H+ (R08087, EC 1.2.1.-). Catalysed by citronellol/citronellal dehydrogenase: QA635_01395.
- Citronellyl-CoA <=> Geranoyl-CoA. Citronellyl-CoA + Acceptor <=> Geranoyl-CoA + Reduced acceptor (R08089, EC 1.3.99.-). Catalysed by citronellyl-CoA dehydrogenase: QA635_03125.
- Links (S)-(-)-Citronellal and Citronellate. (S)-(-)-Citronellal + NAD+ + H2O <=> Citronellate + NADH + H+ (R08096, EC 1.2.1.-). Catalysed by citronellol/citronellal dehydrogenase: QA635_01395.
- 2-Fluorobenzoate <=> 2-Fluorocyclohexadiene-cis,cis-1,2-diol-1-carboxylate. 2-Fluorobenzoate + NADH + H+ + Oxygen <=> 2-Fluorocyclohexadiene-cis,cis-1,2-diol-1-carboxylate + NAD+ (R08100, EC 1.14.12.10). Catalysed by benzoate/toluate 1,2-dioxygenase subunit alpha: QA635_12140; benzoate/toluate 1,2-dioxygenase subunit beta: QA635_12135.
- 2-Fluorobenzoate <=> 6-Fluorocyclohexadiene-cis,cis-1,2-diol-1-carboxylate. 2-Fluorobenzoate + NADH + H+ + Oxygen <=> 6-Fluorocyclohexadiene-cis,cis-1,2-diol-1-carboxylate + NAD+ (R08101, EC 1.14.12.10). Catalysed by benzoate/toluate 1,2-dioxygenase subunit alpha: QA635_12140; benzoate/toluate 1,2-dioxygenase subunit beta: QA635_12135.
- 3-Fluorocatechol <=> 2-Fluoro-cis,cis-muconate. 3-Fluorocatechol + Oxygen <=> 2-Fluoro-cis,cis-muconate (R08114, EC 1.13.11.1). Catalysed by catechol 1,2-dioxygenase: QA635_26015.
- 4-Fluorocatechol <=> 3-Fluoro-cis,cis-muconate. 4-Fluorocatechol + Oxygen <=> 3-Fluoro-cis,cis-muconate (R08115, EC 1.13.11.1). Catalysed by catechol 1,2-dioxygenase: QA635_26015.
- 3-Fluoro-cis,cis-muconate <=> 4-Fluoromuconolactone (R08116, EC 5.5.1.1). Catalysed by muconate cycloisomerase: QA635_26020.
- 3-Fluorobenzoate <=> 3-Fluorocyclohexadiene-cis,cis-1,2-diol-1-carboxylate. 3-Fluorobenzoate + NADH + Oxygen + H+ <=> 3-Fluorocyclohexadiene-cis,cis-1,2-diol-1-carboxylate + NAD+ (R08108, EC 1.14.12.10). Catalysed by benzoate/toluate 1,2-dioxygenase subunit alpha: QA635_12140; benzoate/toluate 1,2-dioxygenase subunit beta: QA635_12135.
- 3-Fluorobenzoate <=> 5-Fluorocyclohexadiene-cis,cis-1,2-diol-1-carboxylate. 3-Fluorobenzoate + NADH + H+ + Oxygen <=> 5-Fluorocyclohexadiene-cis,cis-1,2-diol-1-carboxylate + NAD+ (R08109, EC 1.14.12.10). Catalysed by benzoate/toluate 1,2-dioxygenase subunit alpha: QA635_12140; benzoate/toluate 1,2-dioxygenase subunit beta: QA635_12135.
- 4-Fluorobenzoate <=> 4-Fluorocyclohexadiene-cis,cis-1,2-diol-1-carboxylate. 4-Fluorobenzoate + NADH + H+ + Oxygen <=> 4-Fluorocyclohexadiene-cis,cis-1,2-diol-1-carboxylate + NAD+ (R08110, EC 1.14.12.10). Catalysed by benzoate/toluate 1,2-dioxygenase subunit alpha: QA635_12140; benzoate/toluate 1,2-dioxygenase subunit beta: QA635_12135.
- L-Fucose <=> L-Fucono-1,5-lactone. L-Fucose + NAD+ <=> L-Fucono-1,5-lactone + NADH + H+ (R08926, EC 1.1.1.122). Catalysed by D-threo-aldose 1-dehydrogenase: QA635_09585.
- L-Fucono-1,5-lactone <=> L-Fuconate. L-Fucono-1,5-lactone + H2O <=> L-Fuconate (R10689, EC 3.1.1.120). Catalysed by L-fucono-1,5-lactonase: QA635_09590.
- 2-Dehydro-3-deoxy-L-fuconate <=> 2,4-Diketo-3-deoxy-L-fuconate. 2-Dehydro-3-deoxy-L-fuconate + NAD+ <=> 2,4-Diketo-3-deoxy-L-fuconate + NADH + H+ (R10690, EC 1.1.1.434). Catalysed by 2-dehydro-3-deoxy-L-fuconate 4-dehydrogenase: QA635_25445.
- Tetrachlorocatechol <=> Tetrachloro-cis,cis-muconate. Tetrachlorocatechol + Oxygen <=> Tetrachloro-cis,cis-muconate (R09134, EC 1.13.11.1). Catalysed by catechol 1,2-dioxygenase: QA635_26015.
- 2,3,5-Trichloromaleylacetate <=> 2,4-Dichloro-3-oxoadipate. 2,3,5-Trichloromaleylacetate + 2 NADH + 2 H+ <=> 2,4-Dichloro-3-oxoadipate + 2 NAD+ + Hydrochloric acid (R09137, EC 1.3.1.32). Catalysed by maleylacetate reductase: QA635_03210, QA635_11340.
- 2,3,5-Trichloromaleylacetate <=> 2,4-Dichloro-3-oxoadipate. 2,3,5-Trichloromaleylacetate + 2 NADPH + 2 H+ <=> 2,4-Dichloro-3-oxoadipate + 2 NADP+ + Hydrochloric acid (R09138, EC 1.3.1.32). Catalysed by maleylacetate reductase: QA635_03210, QA635_11340.
- Benzo[a]pyrene <=> Benzo[a]pyrene-cis-9,10-dihydrodiol. Benzo[a]pyrene + Oxygen + NADH + H+ <=> Benzo[a]pyrene-cis-9,10-dihydrodiol + NAD+ (R09159, EC 1.14.12.12). Catalysed by naphthalene 1,2-dioxygenase ferredoxin component: QA635_12130.
- 2-Chloro-5-methylmaleylacetate <=> 5-Methylmaleylacetate. 2-Chloro-5-methylmaleylacetate + NADH + H+ <=> 5-Methylmaleylacetate + NAD+ + Hydrochloric acid (R09223, EC 1.3.1.32). Catalysed by maleylacetate reductase: QA635_03210, QA635_11340.
- 5-Methylmaleylacetate <=> 2-Methyl-3-oxoadipate. 5-Methylmaleylacetate + NADH + H+ <=> 2-Methyl-3-oxoadipate + NAD+ (R09224, EC 1.3.1.32). Catalysed by maleylacetate reductase: QA635_03210, QA635_11340.
- 2,4-Dinitrotoluene <=> 4-Methyl-5-nitrocatechol. 2,4-Dinitrotoluene + NADH + Oxygen + H+ <=> 4-Methyl-5-nitrocatechol + NAD+ + Nitrite (R09233, EC 1.14.12.24). Catalysed by naphthalene 1,2-dioxygenase ferredoxin component: QA635_12130.
- (S)-Limonene <=> (4S)-Limonene-1,2-epoxide. (S)-Limonene + NADH + H+ + Oxygen <=> (4S)-Limonene-1,2-epoxide + NAD+ + H2O (R09385, EC 1.14.13.107). Catalysed by limonene 1,2-monooxygenase: QA635_41240.
- (S)-Limonene <=> (4S)-Limonene-1,2-epoxide. (S)-Limonene + NADPH + Oxygen + H+ <=> (4S)-Limonene-1,2-epoxide + NADP+ + H2O (R09389, EC 1.14.13.107). Catalysed by limonene 1,2-monooxygenase: QA635_41240.
- (R)-Limonene <=> Limonene-1,2-epoxide. (R)-Limonene + NADPH + Oxygen + H+ <=> Limonene-1,2-epoxide + NADP+ + H2O (R09393, EC 1.14.13.107). Catalysed by limonene 1,2-monooxygenase: QA635_41240.
- (R)-Lactate <=> Methylglyoxal. (R)-Lactate <=> Methylglyoxal + H2O (R09796, EC 4.2.1.130). Catalysed by D-lactate dehydratase / protein deglycase: hchA (QA635_24790).
- Links beta-Citronellol and (R)-(+)-Citronellal. beta-Citronellol + NAD+ <=> (R)-(+)-Citronellal + NADH + H+ (R10125, EC 1.1.1.-). Catalysed by citronellol/citronellal dehydrogenase: QA635_01395.
- Links (-)-Citronellol and (S)-(-)-Citronellal. (-)-Citronellol + NAD+ <=> (S)-(-)-Citronellal + NADH + H+ (R10126, EC 1.1.1.-). Catalysed by citronellol/citronellal dehydrogenase: QA635_01395.
- Methanesulfonic acid <=> Sulfite. Methanesulfonic acid + Reduced FMN + Oxygen <=> FMN + Sulfite + H2O + Formaldehyde (R10206, EC 1.14.14.34, 1.14.14.5). Catalysed by alkanesulfonate monooxygenase: ssuD (QA635_07345), QA635_29930, QA635_41280.
- Oxamate <=> Ammonia + Oxalate. Oxamate + H2O <=> Oxalate + Ammonia (R11617, EC 3.5.1.126). Catalysed by oxamate amidohydrolase: ggt (QA635_15810).
- 3,24-Dioxocholest-4-en-26-oyl-CoA <=> 3-Oxochol-4-en-24-oyl-CoA. 3,24-Dioxocholest-4-en-26-oyl-CoA + CoA <=> 3-Oxochol-4-en-24-oyl-CoA + Propanoyl-CoA (R13467, EC 2.3.1.16). Catalysed by acetyl-CoA acyltransferase: QA635_07070, QA635_11030, QA635_33560, QA635_39265, QA635_39595.
- 3,22-Dioxochol-4-en-24-oyl-CoA <=> 3-Oxopregnene-20-carboxyl-CoA. 3,22-Dioxochol-4-en-24-oyl-CoA + CoA <=> 3-Oxopregnene-20-carboxyl-CoA + Acetyl-CoA (R13471, EC 2.3.1.16). Catalysed by acetyl-CoA acyltransferase: QA635_07070, QA635_11030, QA635_33560, QA635_39265, QA635_39595.
- 3-[(3aS,4S,5R,7aS)-5-Hydroxy-7a-methyl-1-oxooctahydro-1H-inden-4-yl]-3-oxopropanoyl-CoA <=> (3aS,4S,5R,7aS)-5-Hydroxy-7a-methyl-1-oxooctahydro-1H-indene-4-carboxyl-CoA + Acetyl-CoA. 3-[(3aS,4S,5R,7aS)-5-Hydroxy-7a-methyl-1-oxooctahydro-1H-inden-4-yl]-3-oxopropanoyl-CoA + CoA <=> (3aS,4S,5R,7aS)-5-Hydroxy-7a-methyl-1-oxooctahydro-1H-indene-4-carboxyl-CoA + Acetyl-CoA (R13479, EC 2.3.1.16). Catalysed by acetyl-CoA acyltransferase: QA635_07070, QA635_11030, QA635_33560, QA635_39265, QA635_39595.
- 9-Carboxy-6-methyl-3,7-dioxononanoyl-CoA <=> 7-Carboxy-4-methyl-5-oxoheptanoyl-CoA. 9-Carboxy-6-methyl-3,7-dioxononanoyl-CoA + CoA <=> 7-Carboxy-4-methyl-5-oxoheptanoyl-CoA + Acetyl-CoA (R13483, EC 2.3.1.16). Catalysed by acetyl-CoA acyltransferase: QA635_07070, QA635_11030, QA635_33560, QA635_39265, QA635_39595.
- 4-Nitrobenzoate <=> 4-Hydroxylaminobenzoate. 4-Nitrobenzoate + 2 NADPH + 2 H+ <=> 4-Hydroxylaminobenzoate + 2 NADP+ + H2O (R13557, EC 1.7.1.-). Catalysed by 4-nitrobenzoate reductase: QA635_41040.
- 4-Hydroxylaminobenzoate <=> 3,4-Dihydroxybenzoate. 4-Hydroxylaminobenzoate + H2O <=> 3,4-Dihydroxybenzoate + Ammonia (R13558, EC 4.3.3.-). Catalysed by 4-hydroxylaminobenzoate lyase: QA635_41035.
- Guanidine <=> Carboxyguanidine. ATP + Guanidine + HCO3- <=> ADP + Orthophosphate + Carboxyguanidine (R13626, EC 6.3.4.26). Catalysed by urea/guanidine carboxylase: uca (QA635_36830).
- Carboxyguanidine <=> Urea-1-carboxylate. Carboxyguanidine + H2O <=> Urea-1-carboxylate + Ammonia (R13628, EC 3.5.1.140). Catalysed by carboxyguanidine deiminase: QA635_36840; carboxyguanidine deiminase: QA635_36835.
- Triuret <=> 1-Carboxybiuret. Triuret + H2O <=> 1-Carboxybiuret + Ammonia (R13636, EC 3.5.2.-). Catalysed by triuret hydrolase: QA635_30030.

[Other genes on the map]
- QA635_02715: CaiB/BaiF CoA-transferase family protein [K01796; EC 5.1.99.4]
- QA635_31405: RbsD/FucU family protein [K02431; EC 5.1.3.29]
- QA635_16010: 2Fe-2S iron-sulfur cluster-binding protein [K04755]
- sfnG (QA635_10860): dimethyl sulfone monooxygenase SfnG [K17228; EC 1.14.14.35]
- QA635_11395: enoyl-CoA hydratase [K28232; EC 4.2.1.-]

[Modules complete in this genome]
- Ectoine biosynthesis, aspartate => ectoine (M00033)
- Pentose phosphate pathway (Pentose phosphate cycle) (M00004)
- Pentose phosphate pathway, oxidative phase, glucose-6P => ribulose-5P (M00006)
- Pentose phosphate pathway, non-oxidative phase, fructose-6P => ribose-5P (M00007)
- Assimilatory sulfate reduction, sulfate => H2S (M00176)
- Assimilatory nitrate reduction, nitrate => ammonia (M00531)
- Sulfur oxidation, SOX system, thiosulfate => sulfate (M00595)
- Catechol ortho-cleavage, catechol => 3-oxoadipate (M00568)
- CAM (Crassulacean acid metabolism), dark (M00168)
- Reductive pentose phosphate cycle (Calvin cycle) (M00165)
- CAM (Crassulacean acid metabolism), light (M00169)
- Nitrogen fixation, nitrogen => ammonia (M00175)

[Related pathways]
- Glycolysis / Gluconeogenesis; Citrate cycle (TCA cycle); Pentose phosphate pathway; Fructose and mannose metabolism; Ascorbate and aldarate metabolism; Purine metabolism; Glycine, serine and threonine metabolism; Lysine biosynthesis; Lysine degradation; Tyrosine metabolism; Phenylalanine metabolism; Chlorocyclohexane and chlorobenzene degradation; Benzoate degradation; Fluorobenzoate degradation; Phosphonate and phosphinate metabolism; Inositol phosphate metabolism; Pyruvate metabolism; Xylene degradation; Toluene degradation; Polycyclic aromatic hydrocarbon degradation; Chloroalkane and chloroalkene degradation; Naphthalene degradation; Aminobenzoate degradation; Glyoxylate and dicarboxylate metabolism; Nitrotoluene degradation; Ethylbenzene degradation; Styrene degradation; Methane metabolism; Carbon fixation in photosynthetic organisms; Vitamin B6 metabolism; Nicotinate and nicotinamide metabolism; Atrazine degradation; Limonene degradation; Pinene, camphor and geraniol degradation; Nitrogen metabolism; Sulfur metabolism; Caprolactam degradation
